Leptospira_interrogans_serovar_Lai_str._56601_SEED_model (yw595/SEED): Formaldehyde assimilation: Ribulose monophosphate pathway
Organism: Leptospira interrogans serovar Lai str. 56601
4 reactions and 3 genes.

1. beta-D-Glucose 6-phosphate ketol-isomerase, EC 5.3.1.9
   beta-D-Glucose 6-phosphate ⇌ D-fructose-6-phosphate  (cytosol)
   Genes: peg.3887

2. D-Glucose-6-phosphate ketol-isomerase, EC 5.3.1.9
   D-glucose-6-phosphate ⇌ D-fructose-6-phosphate  (cytosol)
   Genes: peg.3887

3. L-Glutamine:D-fructose-6-phosphate aminotransferase (hexose, EC 2.6.1.16
   L-Glutamine + D-fructose-6-phosphate ⇌ L-Glutamate + D-Glucosamine phosphate  (cytosol)
   Genes: peg.3800

4. D-Fructose-1,6-bisphosphate D-glyceraldehyde-3-phosphate-lyase, EC 4.1.2.13
   D-fructose-1,6-bisphosphate ⇌ Glycerone-phosphate + Glyceraldehyde3-phosphate  (cytosol)
   Genes: peg.1532

Genes: peg.3887, peg.1532, peg.3800